A KEGG organism pathway
Organism: Amycolatopsis sp. BJA-103 (Prokaryotes > Bacteria > Actinomycetota > Amycolatopsis)
Projected from a reference pathway through KEGG orthologs, so not all of it need apply to this organism.

Reaction sequence 1:
1) Pyruvate + Thiamin diphosphate => 2-(alpha-Hydroxyethyl)thiamine diphosphate. Pyruvate + Thiamin diphosphate <=> 2-(alpha-Hydroxyethyl)thiamine diphosphate + CO2 (R00014, EC 1.2.4.1). Catalysed by pyruvate dehydrogenase E1 component: BKN51_22525.
2) 2-(alpha-Hydroxyethyl)thiamine diphosphate + Enzyme N6-(lipoyl)lysine <=> [Dihydrolipoyllysine-residue acetyltransferase] S-acetyldihydrolipoyllysine + Thiamin diphosphate (R03270, EC 1.2.4.1). Catalysed by pyruvate dehydrogenase E1 component: BKN51_22525.
3) [Dihydrolipoyllysine-residue acetyltransferase] S-acetyldihydrolipoyllysine => Acetyl-CoA + Enzyme N6-(dihydrolipoyl)lysine. Acetyl-CoA + Enzyme N6-(dihydrolipoyl)lysine <=> CoA + [Dihydrolipoyllysine-residue acetyltransferase] S-acetyldihydrolipoyllysine (R02569, EC 2.3.1.12). Catalysed by pyruvate dehydrogenase E2 component (dihydrolipoyllysine-residue acetyltransferase): BKN51_22305.
Alternative to steps 1-3: Pyruvate => Acetyl-CoA. Pyruvate + CoA + NAD+ <=> Acetyl-CoA + CO2 + NADH + H+ (R00209, EC 1.2.1.104). Catalysed by pyruvate dehydrogenase E1 component: BKN51_22525; dihydrolipoyl dehydrogenase: BKN51_01120, BKN51_22300; pyruvate dehydrogenase E2 component (dihydrolipoyllysine-residue acetyltransferase): BKN51_22305.
4) Enzyme N6-(dihydrolipoyl)lysine <=> Enzyme N6-(lipoyl)lysine. Enzyme N6-(dihydrolipoyl)lysine + NAD+ <=> Enzyme N6-(lipoyl)lysine + NADH + H+ (R07618, EC 1.8.1.4). Catalysed by dihydrolipoyl dehydrogenase: BKN51_01120, BKN51_22300.

Reaction sequence 2:
1) Octanoyl-[acp] => [Lipoyl-carrier protein E2]-N6-octanoyl-L-lysine. Octanoyl-[acp] + Lipoyl-carrier protein E2 <=> [Lipoyl-carrier protein E2]-N6-octanoyl-L-lysine + Acyl-carrier protein (R12427, EC 2.3.1.181). Catalysed by lipoyl(octanoyl) transferase: BKN51_22330.
2) [Lipoyl-carrier protein E2]-N6-octanoyl-L-lysine => Enzyme N6-(dihydrolipoyl)lysine. [Lipoyl-carrier protein E2]-N6-octanoyl-L-lysine + [Fe-S] cluster scaffold protein carrying a [4Fe-4S]2+ cluster + 2 S-Adenosyl-L-methionine + 2 Reduced [2Fe-2S] ferredoxin + 8 H+ <=> Enzyme N6-(dihydrolipoyl)lysine + [Fe-S] cluster scaffold protein + 2 Hydrogen sulfide + 4 Fe2+ + 2 L-Methionine + 2 5'-Deoxyadenosine + 2 Oxidized [2Fe-2S] ferredoxin (R12423, EC 2.8.1.8). Catalysed by lipoyl synthase: BKN51_22360, BKN51_23800.
3) From the substrate of step 1: Octanoyl-[acp] => [Glycine cleavage system H]-N6-octanoyl-L-lysine. Octanoyl-[acp] + Glycine cleavage system H <=> [Glycine cleavage system H]-N6-octanoyl-L-lysine + Acyl-carrier protein (R12428, EC 2.3.1.181). Catalysed by lipoyl(octanoyl) transferase: BKN51_22330.
4) [Glycine cleavage system H]-N6-octanoyl-L-lysine => Dihydrolipoylprotein. [Glycine cleavage system H]-N6-octanoyl-L-lysine + [Fe-S] cluster scaffold protein carrying a [4Fe-4S]2+ cluster + 2 S-Adenosyl-L-methionine + 2 Reduced [2Fe-2S] ferredoxin + 8 H+ <=> Dihydrolipoylprotein + [Fe-S] cluster scaffold protein + 2 Hydrogen sulfide + 4 Fe2+ + 2 L-Methionine + 2 5'-Deoxyadenosine + 2 Oxidized [2Fe-2S] ferredoxin (R12424, EC 2.8.1.8). Catalysed by lipoyl synthase: BKN51_22360, BKN51_23800.

Reaction sequence 3:
1) Glycine + Lipoylprotein <=> [Protein]-S8-aminomethyldihydrolipoyllysine + CO2 (R03425, EC 1.4.4.2). Catalysed by glycine cleavage system P protein (glycine dehydrogenase): BKN51_11155, BKN51_23820.
2) [Protein]-S8-aminomethyldihydrolipoyllysine + Tetrahydrofolate <=> Dihydrolipoylprotein + 5,10-Methylenetetrahydrofolate + Ammonia (R04125, EC 2.1.2.10). Catalysed by glycine cleavage system T protein (aminomethyltransferase): BKN51_23815.
3) Dihydrolipoylprotein <=> Lipoylprotein. Dihydrolipoylprotein + NAD+ <=> Lipoylprotein + NADH + H+ (R03815, EC 1.8.1.4). Catalysed by dihydrolipoyl dehydrogenase: BKN51_01120, BKN51_22300.
4) From the substrate of step 2: Glycine + Tetrahydrofolate => Ammonia + 5,10-Methylenetetrahydrofolate. Glycine + Tetrahydrofolate + NAD+ <=> 5,10-Methylenetetrahydrofolate + Ammonia + CO2 + NADH + H+ (R01221, EC 1.4.1.27). Catalysed by glycine cleavage system P protein (glycine dehydrogenase): BKN51_11155, BKN51_23820; dihydrolipoyl dehydrogenase: BKN51_01120, BKN51_22300; glycine cleavage system T protein (aminomethyltransferase): BKN51_23815; glycine cleavage system H protein: BKN51_11125, BKN51_23810.

Further reactions:
Links Enzyme N6-(dihydrolipoyl)lysine + 2-Methylpropanoyl-CoA and [Dihydrolipoyllysine-residue (2-methylpropanoyl)transferase] S-(2-methylpropanoyl)dihydrolipoyllysine. 2-Methylpropanoyl-CoA + Enzyme N6-(dihydrolipoyl)lysine <=> CoA + [Dihydrolipoyllysine-residue (2-methylpropanoyl)transferase] S-(2-methylpropanoyl)dihydrolipoyllysine (R02662, EC 2.3.1.168). Catalysed by 2-oxoisovalerate dehydrogenase E2 component (dihydrolipoyl transacylase): BKN51_13795, BKN51_33225.
Links Enzyme N6-(dihydrolipoyl)lysine + (S)-2-Methylbutanoyl-CoA and [Dihydrolipoyllysine-residue (2-methylpropanoyl)transferase] S-(2-methylbutanoyl)dihydrolipoyllysine. (S)-2-Methylbutanoyl-CoA + Enzyme N6-(dihydrolipoyl)lysine <=> CoA + [Dihydrolipoyllysine-residue (2-methylpropanoyl)transferase] S-(2-methylbutanoyl)dihydrolipoyllysine (R03174, EC 2.3.1.168). Catalysed by 2-oxoisovalerate dehydrogenase E2 component (dihydrolipoyl transacylase): BKN51_13795, BKN51_33225.
Links Enzyme N6-(dihydrolipoyl)lysine + 3-Methylbutanoyl-CoA and [Dihydrolipoyllysine-residue (2-methylpropanoyl)transferase] S-(3-methylbutanoyl)dihydrolipoyllysine. 3-Methylbutanoyl-CoA + Enzyme N6-(dihydrolipoyl)lysine <=> CoA + [Dihydrolipoyllysine-residue (2-methylpropanoyl)transferase] S-(3-methylbutanoyl)dihydrolipoyllysine (R04097, EC 2.3.1.168). Catalysed by 2-oxoisovalerate dehydrogenase E2 component (dihydrolipoyl transacylase): BKN51_13795, BKN51_33225.
2-Oxoglutarate + Thiamin diphosphate => 3-Carboxy-1-hydroxypropyl-ThPP. 2-Oxoglutarate + Thiamin diphosphate <=> 3-Carboxy-1-hydroxypropyl-ThPP + CO2 (R00621, EC 1.2.4.2). Catalysed by multifunctional 2-oxoglutarate metabolism enzyme: kgd (BKN51_27075).
3-Carboxy-1-hydroxypropyl-ThPP + Enzyme N6-(lipoyl)lysine <=> [Dihydrolipoyllysine-residue succinyltransferase] S-succinyldihydrolipoyllysine + Thiamin diphosphate (R03316, EC 1.2.4.2). Catalysed by multifunctional 2-oxoglutarate metabolism enzyme: kgd.
Links Thiamin diphosphate + 3-Methyl-2-oxobutanoic acid and 2-Methyl-1-hydroxypropyl-ThPP. 3-Methyl-2-oxobutanoic acid + Thiamin diphosphate <=> 2-Methyl-1-hydroxypropyl-ThPP + CO2 (R07599, EC 1.2.4.4). Catalysed by 2-oxoisovalerate dehydrogenase E1 component subunit alpha: BKN51_13785, BKN51_33215; 2-oxoisovalerate dehydrogenase E1 component subunit beta: BKN51_13790, BKN51_33220.
Links 2-Methyl-1-hydroxypropyl-ThPP + Enzyme N6-(lipoyl)lysine and Thiamin diphosphate + [Dihydrolipoyllysine-residue (2-methylpropanoyl)transferase] S-(2-methylpropanoyl)dihydrolipoyllysine. 2-Methyl-1-hydroxypropyl-ThPP + Enzyme N6-(lipoyl)lysine <=> [Dihydrolipoyllysine-residue (2-methylpropanoyl)transferase] S-(2-methylpropanoyl)dihydrolipoyllysine + Thiamin diphosphate (R07600, EC 1.2.4.4). Catalysed by 2-oxoisovalerate dehydrogenase E1 component subunit alpha: BKN51_13785, BKN51_33215; 2-oxoisovalerate dehydrogenase E1 component subunit beta: BKN51_13790, BKN51_33220.
Links Thiamin diphosphate + 4-Methyl-2-oxopentanoate and 3-Methyl-1-hydroxybutyl-ThPP. 4-Methyl-2-oxopentanoate + Thiamin diphosphate <=> 3-Methyl-1-hydroxybutyl-ThPP + CO2 (R07601, EC 1.2.4.4). Catalysed by 2-oxoisovalerate dehydrogenase E1 component subunit alpha: BKN51_13785, BKN51_33215; 2-oxoisovalerate dehydrogenase E1 component subunit beta: BKN51_13790, BKN51_33220.
Links 3-Methyl-1-hydroxybutyl-ThPP + Enzyme N6-(lipoyl)lysine and Thiamin diphosphate + [Dihydrolipoyllysine-residue (2-methylpropanoyl)transferase] S-(3-methylbutanoyl)dihydrolipoyllysine. 3-Methyl-1-hydroxybutyl-ThPP + Enzyme N6-(lipoyl)lysine <=> [Dihydrolipoyllysine-residue (2-methylpropanoyl)transferase] S-(3-methylbutanoyl)dihydrolipoyllysine + Thiamin diphosphate (R07602, EC 1.2.4.4). Catalysed by 2-oxoisovalerate dehydrogenase E1 component subunit alpha: BKN51_13785, BKN51_33215; 2-oxoisovalerate dehydrogenase E1 component subunit beta: BKN51_13790, BKN51_33220.
Links Thiamin diphosphate + (S)-3-Methyl-2-oxopentanoic acid and 2-Methyl-1-hydroxybutyl-ThPP. (S)-3-Methyl-2-oxopentanoic acid + Thiamin diphosphate <=> 2-Methyl-1-hydroxybutyl-ThPP + CO2 (R07603, EC 1.2.4.4). Catalysed by 2-oxoisovalerate dehydrogenase E1 component subunit alpha: BKN51_13785, BKN51_33215; 2-oxoisovalerate dehydrogenase E1 component subunit beta: BKN51_13790, BKN51_33220.
Links 2-Methyl-1-hydroxybutyl-ThPP + Enzyme N6-(lipoyl)lysine and Thiamin diphosphate + [Dihydrolipoyllysine-residue (2-methylpropanoyl)transferase] S-(2-methylbutanoyl)dihydrolipoyllysine. 2-Methyl-1-hydroxybutyl-ThPP + Enzyme N6-(lipoyl)lysine <=> [Dihydrolipoyllysine-residue (2-methylpropanoyl)transferase] S-(2-methylbutanoyl)dihydrolipoyllysine + Thiamin diphosphate (R07604, EC 1.2.4.4). Catalysed by 2-oxoisovalerate dehydrogenase E1 component subunit alpha: BKN51_13785, BKN51_33215; 2-oxoisovalerate dehydrogenase E1 component subunit beta: BKN51_13790, BKN51_33220.
[Dihydrolipoyllysine-residue succinyltransferase] S-succinyldihydrolipoyllysine => Succinyl-CoA + Enzyme N6-(dihydrolipoyl)lysine. Succinyl-CoA + Enzyme N6-(dihydrolipoyl)lysine <=> CoA + [Dihydrolipoyllysine-residue succinyltransferase] S-succinyldihydrolipoyllysine (R02570, EC 2.3.1.61). Catalysed by multifunctional 2-oxoglutarate metabolism enzyme: kgd.
(R)-Lipoate => Lipoyl-AMP. ATP + (R)-Lipoate <=> Diphosphate + Lipoyl-AMP (R07770, EC 6.3.1.20). Catalysed by lipoate---protein ligase: BKN51_22600.
Octanoic acid => [Lipoyl-carrier protein E2]-N6-octanoyl-L-lysine. ATP + Octanoic acid + Lipoyl-carrier protein E2 <=> [Lipoyl-carrier protein E2]-N6-octanoyl-L-lysine + AMP + Diphosphate (R12429, EC 6.3.1.20). Catalysed by lipoate---protein ligase: BKN51_22600.
(R)-Lipoate => Lipoylprotein. ATP + (R)-Lipoate + Glycine cleavage system H <=> Lipoylprotein + AMP + Diphosphate (R12433, EC 6.3.1.20). Catalysed by lipoate---protein ligase: BKN51_22600.
Dihydrolipoate => Dihydrolipoyl-AMP. ATP + Dihydrolipoate <=> Dihydrolipoyl-AMP + Diphosphate (R12434). Catalysed by lipoate---protein ligase: BKN51_22600.
(R)-Lipoate => Enzyme N6-(lipoyl)lysine. ATP + (R)-Lipoate + Lipoyl-carrier protein E2 <=> Enzyme N6-(lipoyl)lysine + AMP + Diphosphate (R12449, EC 6.3.1.20). Catalysed by lipoate---protein ligase: BKN51_22600.

This pathway is Lipoic acid metabolism - Amycolatopsis sp. BJA-103.
KEGG pathway amyb00785
Class: Metabolism > Metabolism of cofactors and vitamins

Modules complete in this genome:
Glycine cleavage system (M00621)
Pyruvate oxidation, pyruvate => acetyl-CoA (M00307)
Lipoic acid biosynthesis, plants and bacteria, octanoyl-ACP => dihydrolipoyl-E2/H (M00881)
